One subsystem of Path2Models BMID000000141178, a genome-scale metabolic model of Lactobacillus acidophilus (strain ATCC 700396 / NCK56 / N2 / NCFM): 4 reactions and 8 genes.
The model assigns no subsystems; reactions are grouped by the KEGG pathway of their KEGG reaction, so a group may be only a fragment of its pathway. Arrows are two-way because the pipeline did not curate directions.

1. Hydrogen selenide:NADP+ oxidoreductase, EC 1.8.1.2, 1.8.1.9
   2 H(+) + 3 H2O + 3 NADP(+) + hydrogen selenide <=> 5 H(+) + selenous acid + 3 NADPH  (intracellular)
   Genes: LBA0439 or LBA0679 or LBA1898

2. Selenomethionine:tRNAMet ligase (AMP-forming), EC 6.1.1.10
   diphosphate(3-) + AMP + Sem-tRNA(Met) <=> L-selenomethionine + ATP + tRNA(Met)  (intracellular)
   Genes: LBA0213

3. Selenocystathionine L-homocysteine-lyase (deaminating), EC 4.4.1.8
   2 H(+) + NH4(+) + pyruvate + selenohomocysteine <=> 2 H(+) + L-selenocystathionine + H2O  (intracellular)
   Genes: LBA0743 or LBA1089 or LBA1090 or MetaCyc_GJO8_1782_MONOMER

4. methaneselenol:NADP+ oxidoreductase, EC 1.8.1.9
   2 H2O + 2 NADP(+) + methylselenol <=> 2 H(+) + Methylselenic acid + 2 NADPH  (intracellular)
   Genes: LBA0439 or LBA0679 or LBA1898

Genes: LBA0439, LBA0679, LBA1898, LBA0213, LBA0743, LBA1089, LBA1090, MetaCyc_GJO8_1782_MONOMER

Subsystem: Selenocompound metabolism